A KEGG organism pathway
Organism: Burkholderia pseudomallei MSHR520 (Prokaryotes > Bacteria > Betaproteobacteria > Burkholderia)
Genes are placed on KEGG's reference pathway by orthology. The organism may not use every step.

## Reaction sequence 1
(1) beta-D-Glucose 6-phosphate => D-Glucono-1,5-lactone 6-phosphate. beta-D-Glucose 6-phosphate + NADP+ <=> D-Glucono-1,5-lactone 6-phosphate + NADPH + H+ (R02736, EC 1.1.1.363, 1.1.1.49). Catalysed by glucose-6-phosphate 1-dehydrogenase: zwf (BBX_1235). Alternatively: beta-D-Glucose 6-phosphate + NAD+ <=> D-Glucono-1,5-lactone 6-phosphate + NADH + H+ (R10907, EC 1.1.1.363). Catalysed by glucose-6-phosphate 1-dehydrogenase: zwf.
(2) D-Glucono-1,5-lactone 6-phosphate => 6-Phospho-D-gluconate. D-Glucono-1,5-lactone 6-phosphate + H2O <=> 6-Phospho-D-gluconate (R02035, EC 3.1.1.31). Catalysed by 6-phosphogluconolactonase: BBX_1234; 6-phosphogluconolactonase: BBX_2870.
(3) 6-Phospho-D-gluconate => D-Ribulose 5-phosphate. 6-Phospho-D-gluconate + NADP+ <=> D-Ribulose 5-phosphate + CO2 + NADPH + H+ (R01528, EC 1.1.1.44). Catalysed by 6-phosphogluconate dehydrogenase: gnd (BBX_4273). Alternatively: 6-Phospho-D-gluconate + NAD+ <=> D-Ribulose 5-phosphate + CO2 + NADH + H+ (R10221, EC 1.1.1.343). Catalysed by 6-phosphogluconate dehydrogenase: gnd.
(4) D-Ribulose 5-phosphate <=> D-Xylulose 5-phosphate (R01529, EC 5.1.3.1). Catalysed by ribulose-phosphate 3-epimerase: rpe (BBX_764).
(5) From the product of step 3: D-Ribulose 5-phosphate <=> D-Ribose 5-phosphate. D-Ribose 5-phosphate <=> D-Ribulose 5-phosphate (R01056, EC 5.3.1.6). Catalysed by ribose 5-phosphate isomerase A: rpiA (BBX_2341); ribose 5-phosphate isomerase B: rpiB (BBX_5318).
(6) D-Ribose 5-phosphate + D-Xylulose 5-phosphate <=> Sedoheptulose 7-phosphate + D-Glyceraldehyde 3-phosphate. Sedoheptulose 7-phosphate + D-Glyceraldehyde 3-phosphate <=> D-Ribose 5-phosphate + D-Xylulose 5-phosphate (R01641, EC 2.2.1.1). Catalysed by transketolase: BBX_1722, BBX_1723, tkt (BBX_884).
(7) Sedoheptulose 7-phosphate + D-Glyceraldehyde 3-phosphate <=> D-Erythrose 4-phosphate + D-Fructose 6-phosphate (R08575, EC 2.2.1.2). Catalysed by transaldolase: tal (BBX_2883).
(8) D-Erythrose 4-phosphate + D-Xylulose 5-phosphate <=> D-Fructose 6-phosphate + D-Glyceraldehyde 3-phosphate. D-Fructose 6-phosphate + D-Glyceraldehyde 3-phosphate <=> D-Erythrose 4-phosphate + D-Xylulose 5-phosphate (R01067, EC 2.2.1.1). Catalysed by transketolase: BBX_1722, BBX_1723, tkt.
(9) D-Fructose 6-phosphate <=> alpha-D-Glucose 6-phosphate. alpha-D-Glucose 6-phosphate <=> D-Fructose 6-phosphate (R13199, EC 5.3.1.9). Catalysed by glucose-6-phosphate isomerase: BBX_1893.
(10) alpha-D-Glucose 6-phosphate <=> beta-D-Glucose 6-phosphate (R02739, EC 5.3.1.9). Catalysed by glucose-6-phosphate isomerase: BBX_1893.

## Reaction sequence 2
(1) beta-D-Glucose 6-phosphate => D-Glucono-1,5-lactone 6-phosphate. Reaction R02736 (zwf), as in step 1 of reaction sequence 1.
(2) D-Glucono-1,5-lactone 6-phosphate => 6-Phospho-D-gluconate. Reaction R02035 (BBX_1234, BBX_2870), as in step 2 of reaction sequence 1.
(3) 6-Phospho-D-gluconate => 2-Dehydro-3-deoxy-6-phospho-D-gluconate. 6-Phospho-D-gluconate <=> 2-Dehydro-3-deoxy-6-phospho-D-gluconate + H2O (R02036, EC 4.2.1.12). Catalysed by phosphogluconate dehydratase: edd (BBX_905).
(4) 2-Dehydro-3-deoxy-6-phospho-D-gluconate <=> D-Glyceraldehyde 3-phosphate + Pyruvate (R05605, EC 4.1.2.14). Catalysed by 2-dehydro-3-deoxyphosphogluconate aldolase / (4S)-4-hydroxy-2-oxoglutarate aldolase: eda (BBX_906).

## Reaction sequence 3 (genes listed for only part of it)
(1) D-Ribulose 5-phosphate + Formaldehyde <=> D-arabino-Hex-3-ulose 6-phosphate. Reaction R05338. No gene is listed for this step.
(2) D-arabino-Hex-3-ulose 6-phosphate <=> D-Fructose 6-phosphate. Reaction R05339. No gene is listed for this step.
(3) D-Fructose 6-phosphate => D-Fructose 1,6-bisphosphate. ATP + D-Fructose 6-phosphate <=> ADP + D-Fructose 1,6-bisphosphate (R00756, EC 2.7.1.11). Catalysed by 6-phosphofructokinase 2: BBX_4530.
(4) D-Fructose 1,6-bisphosphate <=> D-Glyceraldehyde 3-phosphate. D-Fructose 1,6-bisphosphate <=> Glycerone phosphate + D-Glyceraldehyde 3-phosphate (R01068, EC 4.1.2.13). Catalysed by fructose-bisphosphate aldolase, class II: fba (BBX_3176).

## Further reactions
- D-Ribose 5-phosphate <=> 5-Phospho-alpha-D-ribose 1-diphosphate. ATP + D-Ribose 5-phosphate <=> AMP + 5-Phospho-alpha-D-ribose 1-diphosphate (R01049, EC 2.7.6.1). Catalysed by ribose-phosphate pyrophosphokinase: prs (BBX_3405).
- 2-Dehydro-3-deoxy-D-gluconate => 2-Dehydro-3-deoxy-6-phospho-D-gluconate. ATP + 2-Dehydro-3-deoxy-D-gluconate <=> ADP + 2-Dehydro-3-deoxy-6-phospho-D-gluconate (R01541, EC 2.7.1.45). Catalysed by 2-dehydro-3-deoxygluconokinase: BBX_2023, BBX_2060.
- D-Fructose 1,6-bisphosphate => D-Fructose 6-phosphate. D-Fructose 1,6-bisphosphate + H2O <=> D-Fructose 6-phosphate + Orthophosphate (R00762, EC 3.1.3.11). Catalysed by fructose-1,6-bisphosphatase I: BBX_1289.
- alpha-D-Glucose 6-phosphate <=> beta-D-Fructose 6-phosphate (R02740, EC 5.3.1.9). Catalysed by glucose-6-phosphate isomerase: BBX_1893.
- D-Gluconic acid => 6-Phospho-D-gluconate. ATP + D-Gluconic acid <=> ADP + 6-Phospho-D-gluconate (R01737, EC 2.7.1.12). Catalysed by gluconokinase: BBX_908.
- D-Gluconic acid <=> 2-Keto-D-gluconic acid. D-Gluconic acid + NADP+ <=> 2-Keto-D-gluconic acid + NADPH + H+ (R01739, EC 1.1.1.215). Catalysed by glyoxylate/hydroxypyruvate/2-ketogluconate reductase: BBX_1383, ghrB (BBX_2062).
- D-Glucose => D-Glucono-1,5-lactone. D-Glucose + Quinone <=> D-Glucono-1,5-lactone + Hydroquinone (R00305, EC 1.1.5.9). Catalysed by glucose dehydrogenase: BBX_6112.
- D-Glucono-1,5-lactone => D-Gluconic acid. D-Glucono-1,5-lactone + H2O <=> D-Gluconic acid (R01519, EC 3.1.1.17). Catalysed by gluconolactonase: BBX_5036.
- D-Ribose <=> D-Ribose 5-phosphate. ATP + D-Ribose <=> ADP + D-Ribose 5-phosphate (R01051, EC 2.7.1.15). Catalysed by ribokinase: rbsK (BBX_2296).
- alpha-D-Ribose 1-phosphate <=> D-Ribose 5-phosphate (R01057, EC 5.4.2.2). Catalysed by phosphomannomutase / phosphoglucomutase: BBX_1179.
- 2-Deoxy-D-ribose 5-phosphate <=> D-Glyceraldehyde 3-phosphate. 2-Deoxy-D-ribose 5-phosphate <=> D-Glyceraldehyde 3-phosphate + Acetaldehyde (R01066, EC 4.1.2.4). Catalysed by deoxyribose-phosphate aldolase: deoC (BBX_4536).
- Deoxyribose <=> 2-Deoxy-D-ribose 5-phosphate. 2-Deoxy-D-ribose 5-phosphate + ADP <=> Deoxyribose + ATP (R02750, EC 2.7.1.15, 2.7.1.229). Catalysed by ribokinase: rbsK; deoxyribokinase: rbsK (BBX_5981).
- D-Ribose 1,5-bisphosphate => 5-Phospho-alpha-D-ribose 1-diphosphate. D-Ribose 1,5-bisphosphate + ATP <=> 5-Phospho-alpha-D-ribose 1-diphosphate + ADP (R06836, EC 2.7.4.23). Catalysed by ribose 1,5-bisphosphokinase: phnN (BBX_983).

This pathway is Pentose phosphate pathway - Burkholderia pseudomallei MSHR520.
KEGG pathway bpsd00030
Class: Metabolism > Carbohydrate metabolism

The pentose phosphate pathway is a process of glucose turnover that produces NADPH as reducing equivalents and pentoses as essential parts of nucleotides. There are two different phases in the pathway. One is irreversible oxidative phase in which glucose-6P is converted to ribulose-5P by oxidative decarboxylation, and NADPH is generated. The other is reversible non-oxidative phase in which phosphorylated sugars are interconverted to generate xylulose-5P, ribulose-5P, and ribose-5P. Phosphoribosyl pyrophosphate (PRPP) formed from ribose-5P is an activated compound used in the biosynthesis of histidine and purine/pyrimidine nucleotides. This pathway map also shows the Entner-Doudoroff pathway where 6-P-gluconate is dehydrated and then cleaved into pyruvate and glyceraldehyde-3P.

## Modules complete in this genome
- Pentose phosphate pathway (Pentose phosphate cycle) (M00004)
- PRPP biosynthesis, ribose-5P => PRPP (M00005)
- Pentose phosphate pathway, oxidative phase, glucose-6P => ribulose-5P (M00006)
- Pentose phosphate pathway, non-oxidative phase, fructose-6P => ribose-5P (M00007)
- Entner-Doudoroff pathway, glucose-6P => glyceraldehyde-3P + pyruvate (M00008)
